Path2Models BMID000000140442: D-Alanine metabolism
Organism: Bifidobacterium bifidum (strain S17)
2 reactions and 5 genes.
The model assigns no subsystems; reactions are grouped by the KEGG pathway of their KEGG reaction, so a group may be only a fragment of its pathway. Arrows are two-way because the pipeline did not curate directions.

reaction | equation | compartment | EC | gene rule | PMID
MNXR614_i: D-alanine:D-alanine ligase (ADP-forming) | H(+) + D-alanyl-D-alanine + ADP + phosphate <=> 2 D-alanine zwitterion + ATP | intracellular | 6.3.2.4 | BBIF_0283 or MetaCyc_GH1R_294_MONOMER | -
MNXR626_i: alanine racemase | D-alanine zwitterion <=> L-alanine zwitterion | intracellular | 5.1.1.1 | BBIF_1295 or MetaCyc_GH1R_311_MONOMER or MetaCyc_GH1R_1332_MONOMER | -

Genes: BBIF_0283, MetaCyc_GH1R_294_MONOMER, BBIF_1295, MetaCyc_GH1R_311_MONOMER, MetaCyc_GH1R_1332_MONOMER